Path2Models BMID000000140379: Valine, leucine and isoleucine biosynthesis
Organism: Bacillus subtilis (strain BSn5)
24 reactions and 27 genes.
The model assigns no subsystems; reactions are grouped by the KEGG pathway of their KEGG reaction, so a group may be only a fragment of its pathway. Arrows are two-way because the pipeline did not curate directions.

1. R03898, EC 4.2.1.35
   H2O + citraconate(2-) <=> D-erythro-3-methylmalate(2-)  (intracellular)
   Genes: BSn5_04945 or BSn5_04950

2. (2R,3S)-3-methylmalate:NAD+ oxidoreductase, EC 1.1.1.85, 1.1.1.n5
   NADH(2-) + CO(2) + 2-oxobutanoate <=> D-erythro-3-methylmalate(2-) + NAD(+)  (intracellular)
   Genes: BSn5_04955

3. L-leucine:NAD+ oxidoreductase (deaminating), EC 1.4.1.9
   H(+) + NADH(2-) + NH4(+) + 4-methyl-2-oxopentanoate <=> L-leucine zwitterion + H2O + NAD(+)  (intracellular)
   Genes: BSn5_02575 or BSn5_10295 or BSn5_12765 or MetaCyc_GHCY_513_MONOMER

4. L-Leucine:2-oxoglutarate aminotransferase, EC 2.6.1.42, 2.6.1.6, 2.6.1.67
   4-methyl-2-oxopentanoate + L-glutamate <=> L-leucine zwitterion + 2-oxoglutarate  (intracellular)
   Genes: BSn5_10295 or BSn5_12765 or BSn5_02575 or MetaCyc_GHCY_2609_MONOMER or MetaCyc_GHCY_2077_MONOMER

5. L-Valine:2-oxoglutarate aminotransferase, EC 2.6.1.42, 2.6.1.6
   3-methyl-2-oxobutanoate + L-glutamate <=> L-valine zwitterion + 2-oxoglutarate  (intracellular)
   Genes: BSn5_10295 or BSn5_12765 or BSn5_02575 or MetaCyc_GHCY_2609_MONOMER or MetaCyc_GHCY_2077_MONOMER

6. L-Isoleucine:2-oxoglutarate aminotransferase, EC 2.6.1.42, 2.6.1.67
   2-oxoglutarate + L-isoleucine zwitterion <=> (S)-3-methyl-2-oxovalerate + L-glutamate  (intracellular)
   Genes: BSn5_10295 or BSn5_12765 or BSn5_02575 or MetaCyc_GHCY_2609_MONOMER or MetaCyc_GHCY_2077_MONOMER

7. (R)-2,3-Dihydroxy-3-methylpentanoate hydro-lyase, EC 4.2.1.9
   H2O + (S)-3-methyl-2-oxovalerate <=> (2R,3R)-2,3-dihydroxy-3-methylpentanoate  (intracellular)
   Genes: BSn5_01395 or MetaCyc_GHCY_277_MONOMER

8. (R)-2,3-Dihydroxy-3-methylpentanoate:NADP+ oxidoreductase (isomerizing), EC 1.1.1.86
   H(+) + (R)-3-hydroxy-3-methyl-2-oxopentanoate + NADPH <=> (2R,3R)-2,3-dihydroxy-3-methylpentanoate + NADP(+)  (intracellular)
   Genes: BSn5_04965

9. (R)-2,3-Dihydroxy-3-methylbutanoate:NADP+ oxidoreductase (isomerizing), EC 1.1.1.86
   H(+) + 3-hydroxy-3-methyl-2-oxobutanoate + NADPH <=> NADP(+) + 2,3-dihydroxy-3-methylbutanoate  (intracellular)
   Genes: BSn5_04965

10. 2,3-Dihydroxy-3-methylbutanoate hydro-lyase, EC 4.2.1.9
   2,3-dihydroxy-3-methylbutanoate <=> H2O + 3-methyl-2-oxobutanoate  (intracellular)
   Genes: BSn5_01395 or MetaCyc_GHCY_277_MONOMER

11. acetyl-CoA:3-methyl-2-oxobutanoate C-acetyltransferase (thioester-hydrolysing, carboxymethyl-forming), EC 2.3.3.13, 4.1.3.12
   H2O + acetyl-CoA(4-) + 3-methyl-2-oxobutanoate <=> H(+) + CoA + (2S)-2-isopropylmalate(2-)  (intracellular)
   Genes: BSn5_04960 or MetaCyc_GHCY_985_MONOMER

12. 2-Isopropylmalate hydro-lyase, EC 4.2.1.33
   (2S)-2-isopropylmalate(2-) <=> 2-isopropylmaleate(2-) + H2O  (intracellular)
   Genes: BSn5_04945 or BSn5_04950 or MetaCyc_GHCY_982_MONOMER or MetaCyc_GHCY_983_MONOMER

13. 3-Isopropylmalate hydro-lyase, EC 4.2.1.33
   (2R,3S)-3-isopropylmalate(2-) <=> 2-isopropylmaleate(2-) + H2O  (intracellular)
   Genes: BSn5_04945 or BSn5_04950 or MetaCyc_GHCY_982_MONOMER or MetaCyc_GHCY_983_MONOMER

14. L-Valine:NAD+ oxidoreductase(deaminating), EC 1.4.1.23, 1.4.1.9
   H(+) + NADH(2-) + NH4(+) + 3-methyl-2-oxobutanoate <=> L-valine zwitterion + H2O + NAD(+)  (intracellular)
   Genes: BSn5_02575 or BSn5_10295 or BSn5_12765

15. 3-Isopropylmalate:NAD+ oxidoreductase, EC 1.1.1.85
   H(+) + NADH(2-) + (2S)-2-isopropyl-3-oxosuccinate(2-) <=> NAD(+) + (2R,3S)-3-isopropylmalate(2-)  (intracellular)
   Genes: BSn5_04955 or MetaCyc_GHCY_984_MONOMER

16. L-Isoleucine:NAD+ oxidoreductase(deaminating), EC 1.4.1.9
   H2O + L-isoleucine zwitterion + NAD(+) <=> H(+) + NADH(2-) + NH4(+) + (S)-3-methyl-2-oxovalerate  (intracellular)
   Genes: BSn5_02575 or BSn5_10295 or BSn5_12765

17. L-threonine ammonia-lyase (2-oxobutanoate-forming), EC 4.3.1.19
   NH4(+) + 2-oxobutanoate <=> L-threonine zwitterion  (intracellular)
   Genes: BSn5_01345 or MetaCyc_GHCY_4087_MONOMER or MetaCyc_GHCY_4088_MONOMER or MetaCyc_GHCY_267_MONOMER

18. L-Valine:pyruvate aminotransferase, EC 2.6.1.66
   3-methyl-2-oxobutanoate + L-alanine zwitterion <=> L-valine zwitterion + pyruvate  (intracellular)
   Genes: BSn5_02575 or BSn5_10295 or BSn5_12765

19. pyruvate:2-oxobutanoate acetaldehydetransferase (decarboxylating), EC 2.2.1.6, 4.1.3.18
   H(+) + 2-oxobutanoate + pyruvate <=> (S)-2-hydroxy-2-ethyl-3-oxobutanoate + CO(2)  (intracellular)
   Genes: BSn5_04970 or BSn5_04975 or BSn5_08925 or MetaCyc_GHCY_987_MONOMER or MetaCyc_GHCY_988_MONOMER or MetaCyc_GHCY_1803_MONOMER

20. (S)-2-Aceto-2-hydroxybutanoate:NADP+ oxidoreductase (isomerizing), EC 1.1.1.86, 5.4.99.3
   (S)-2-hydroxy-2-ethyl-3-oxobutanoate <=> (R)-3-hydroxy-3-methyl-2-oxopentanoate  (intracellular)
   Genes: BSn5_04965

21. pyruvate:pyruvate acetaldehydetransferase (decarboxylating), EC 2.2.1.6, 4.1.3.18
   H(+) + 2 pyruvate <=> CO(2) + 2-acetyllactate  (intracellular)
   Genes: BSn5_04970 or BSn5_04975 or BSn5_08925 or MetaCyc_GHCY_987_MONOMER or MetaCyc_GHCY_988_MONOMER or MetaCyc_GHCY_1803_MONOMER

22. 2-Acetolactate methylmutase, EC 1.1.1.86, 5.4.99.3
   3-hydroxy-3-methyl-2-oxobutanoate <=> 2-acetyllactate  (intracellular)
   Genes: BSn5_04965

23. R01652, EC 1.1.1.85
   H(+) + (2S)-2-isopropyl-3-oxosuccinate(2-) <=> CO(2) + 4-methyl-2-oxopentanoate  (intracellular)
   Genes: BSn5_04955

24. (R)-2-Methylmalate hydro-lyase, EC 4.2.1.35
   H2O + citraconate(2-) <=> D-citramalate(2-)  (intracellular)
   Genes: BSn5_04945 or BSn5_04950